One subsystem of Ruminiclostridium_6 (cgj-tang/MAMBO_MCMC_run), a genome-scale metabolic model of an organism or community that the file does not name: 11 reactions and 11 genes.
The model file names no subsystems; reactions are grouped by the subsystem or pathway that their identifiers have in BiGG, VMH, KEGG or MetaCyc, so a group may be only a fragment of its pathway.

1. L-Homoserine:NADP+ oxidoreductase, EC 1.1.1.3
   NADP + L-Homoserine ⇌ NADPH + H+ + L-Aspartate4-semialdehyde  (cytosol_0)
   Genes: kb|g.2148.peg.787

2. L-Homoserine:NAD+ oxidoreductase, EC 1.1.1.3
   NAD + L-Homoserine ⇌ NADH + H+ + L-Aspartate4-semialdehyde  (cytosol_0)
   Genes: kb|g.2148.peg.787

3. 3-Phospho-D-glycerate:NAD+ 2-oxidoreductase, EC 1.1.1.95
   NAD + 3-Phosphoglycerate ⇌ NADH + H+ + 3-Phosphonooxypyruvate  (cytosol_0)
   Genes: kb|g.2148.peg.2484

4. 3-Phosphoserine:2-oxoglutarate aminotransferase, EC 2.6.1.52
   2-Oxoglutarate + phosphoserine ⇌ L-Glutamate + 3-Phosphonooxypyruvate  (cytosol_0)
   Genes: kb|g.2148.peg.2273

5. ATP:L-homoserine O-phosphotransferase, EC 2.7.1.39
   ATP + L-Homoserine ⇌ ADP + O-Phospho-L-homoserine  (cytosol_0)
   Genes: kb|g.2148.peg.135

6. O-Phospho-L-homoserine phospho-lyase (adding water), EC 4.2.3.1, 4.2.99.2
   H2O + O-Phospho-L-homoserine → Phosphate + H+ + L-Threonine  (cytosol_0)
   Genes: kb|g.2148.peg.1321

7. L-threonine ammonia-lyase, EC 4.3.1.19
   L-Threonine → NH3 + 2-Oxobutyrate  (cytosol_0)
   Genes: kb|g.2148.peg.1330

8. 5,10-Methylenetetrahydrofolate:glycine hydroxymethyltransferase, EC 2.1.2.1
   H2O + Glycine + 5-10-Methylenetetrahydrofolate ⇌ L-Serine + Tetrahydrofolate  (cytosol_0)
   Genes: kb|g.2148.peg.1364

9. L-Serine hydro-lyase (adding indoleglycerol-phosphate), EC 4.2.1.20
   L-Serine + Indoleglycerol phosphate → H2O + L-Tryptophan + Glyceraldehyde3-phosphate  (cytosol_0)
   Genes: (kb|g.2148.peg.1222) and (kb|g.2148.peg.1654)

10. ATP:L-aspartate 4-phosphotransferase, EC 2.7.2.4
   ATP + L-Aspartate + H+ ⇌ ADP + 4-Phospho-L-aspartate  (cytosol_0)
   Genes: kb|g.2148.peg.502

11. L-Aspartate-4-semialdehyde:NADP+ oxidoreductase (phosphorylating), EC 1.2.1.11
   NADPH + 4-Phospho-L-aspartate → NADP + Phosphate + L-Aspartate4-semialdehyde  (cytosol_0)
   Genes: kb|g.2148.peg.167

Subsystem: Glycine, serine and threonine metabolism